Path2Models BMID000000140996: Phenylpropanoid biosynthesis
Organism: Yarrowia lipolytica (strain CLIB 122 / E 150)
1 reaction and 2 genes.
The model assigns no subsystems; reactions are grouped by the KEGG pathway of their KEGG reaction, so a group may be only a fragment of its pathway. Arrows are two-way because the pipeline did not curate directions.

- H2O + cis-beta-D-glucosyl-2-hydroxycinnamate <=> cis-2-coumarate + D-glucopyranose in the intracellular. beta-D-Glucosyl-2-coumarinate glucohydrolase (EC 3.2.1.21), encoded by YALI0B14289g or YALI0F01672g.